Sulfur metabolism in an organism or community that the file does not name
Subsystem of SRR9219980.asm1 (Gibbons-Lab/2021_microbiome_course_data), a genome-scale metabolic model of an organism or community that the file does not name. It holds 5 reactions and 3 genes.
The model file names no subsystems; reactions are grouped by the subsystem or pathway that their identifiers have in BiGG, VMH, KEGG or MetaCyc, so a group may be only a fragment of its pathway.

- Aminoacetaldehyde + H2O + Nicotinamide adenine dinucleotide <=> Glycine + 2 H+ + Nicotinamide adenine dinucleotide - reduced in the cytosol. Aminoacetaldehyde oxidation, encoded by k141_137_39. MetaNetX MNXR95752.
- Adenosine 5'-phosphosulfate + Reduced thioredoxin => AMP + 2 H+ + Sulfite + Oxidized thioredoxin in the cytosol. Adenosine 5'-phosphosulfate reductase; (EC 1.8.4.10), encoded by k141_188_55. KEGG R07176; MetaNetX MNXR95901.
- Adenosine 5'-phosphosulfate + Glutaredoxin (reduced) => AMP + Glutaredoxin (oxidized) + 2 H+ + Sulfite in the cytosol. Adenosine 5  phosphosulfate reductase, encoded by k141_163_12.
- Reduced FMN + O2 + Pentanesulfonate => FMN C17H19N4O9P + H2O + H+ + Pentanal + Sulfite in the cytosol. FMNH2 dependent monooxygenase  pentanesulfonate, no gene assigned. MetaNetX MNXR99493.
- Methanethiol + 3 H2O + 3 Nicotinamide adenine dinucleotide phosphate <=> 4 H+ + Methanesulfonate + 3 Nicotinamide adenine dinucleotide phosphate - reduced in the cytosol. Metanesulfonate reductase  NADPH2 (EC 1.8.2.2), no gene assigned. MetaNetX MNXR101743.